AGORA 1.03 Eubacterium dolichum DSM 3991: NAD metabolism
Organism: Eubacterium dolichum DSM 3991
10 reactions and 7 genes.

1. NAD Kinase, EC 2.7.1.23
   ATP + NAD+ => ADP + H+ + NADP+  (cytosol)
   Genes: 428127.7.peg.788

2. NAD kinase (dTTP), EC 2.7.1.23
   dTTP + NAD+ => dTDP + H+ + NADP+  (cytosol)
   Genes: 428127.7.peg.788

3. Purine-Nucleoside Phosphorylase, EC 2.4.2, 2.4.2.1
   phosphate + N-Ribosylnicotinamide <=> H+ + Nicotinamide + alpha-D-Ribose 1-phosphate  (cytosol)
   Genes: 428127.7.peg.1604

4. nicotinamidase, EC 3.5.1.19
   H2O + Nicotinamide => Nicotinate + Ammonium  (cytosol)
   Genes: 428127.7.peg.1667

5. NAPRTase, EC 2.4.2.11
   H+ + Nicotinate + 5-Phospho-alpha-D-ribose 1-diphosphate => Nicotinate D-ribonucleotide + Diphosphate  (cytosol)
   Genes: 428127.7.peg.1668

6. Nicotinate-Nucleotide Adenylyltransferase, EC 2.7.7.1, 2.7.7.18
   ATP + H+ + Nicotinate D-ribonucleotide => Deamino-NAD+ + Diphosphate  (cytosol)
   Genes: 428127.7.peg.1192

7. NAD synthase (nh3), EC 6.3.1.5, 6.3.5.1
   ATP + Deamino-NAD+ + Ammonium => AMP + H+ + NAD+ + Diphosphate  (cytosol)
   Genes: 428127.7.peg.1303

8. NAD Synthase (Glutamine-Hydrolysing), EC 6.3.5.1
   ATP + Deamino-NAD+ + L-glutamine + H2O => AMP + L-glutamate(1-) + H+ + NAD+ + Diphosphate  (cytosol)
   Genes: 428127.7.peg.1303

9. Nicotinate D-Ribonucleotide Phosphohydrolase, EC 3.1.3.-, 3.1.3.5
   H2O + Nicotinate D-ribonucleotide => Nicotinate D-ribonucleoside + phosphate  (cytosol)
   Genes: 428127.7.peg.1048

10. nucleotide phosphatase, EC 2.4.2.1
   H+ + Nicotinate + alpha-D-Ribose 1-phosphate <=> Nicotinate D-ribonucleoside + phosphate  (cytosol)
   Genes: 428127.7.peg.1604